One subsystem of 40518.0 (lanl/friendlyNets), a genome-scale metabolic model of Ruminococcus bromii: 5 reactions and 5 genes.
The model file names no subsystems; reactions are grouped by the subsystem or pathway that their identifiers have in BiGG, VMH, KEGG or MetaCyc, so a group may be only a fragment of its pathway.

1. (S)-methylmalonyl-CoA carboxy-lyase (propanoyl-CoA-forming), EC 4.1.1.41, 4.1.1.94, 7.2.4.3
   H+ + D-methylmalonyl-CoA => CO2 + Propionyl-CoA  (cytosol)
   Genes: WP_101070580.1

2. propanoyl-CoA:formate C-propanoyltransferase, EC 2.3.1.-, 2.3.1.54
   CoA + 2-Oxobutyrate <=> Formate + Propionyl-CoA  (cytosol)
   Genes: WP_021883007.1

3. glycerone-phosphate phosphate-lyase (methylglyoxal-forming), EC 4.2.3.3
   Glycerone-phosphate => 2-Oxopropanal + Phosphate  (cytosol)
   Genes: mgsA

4. Propane-1,2-diol:NAD+ oxidoreductase, EC 1.1.1.77
   1,2-Propanediol + NAD <=> L-Lactaldehyde + NADH + H+  (cytosol)
   Genes: WP_117886354.1

5. Propane-1,3-diol:NAD+ 1-oxidoreductase, EC 1.1.1.1, 1.1.1.202
   Propanal + NADH + H+ <=> Optal + NAD  (cytosol)
   Genes: WP_021882617.1

Subsystem: Propanoate metabolism